One subsystem of iNovo (GLBRC/iNovo), a genome-scale metabolic model of an organism or community that the file does not name: 3 reactions and 4 genes.
The model file names no subsystems; reactions are grouped by the subsystem or pathway that their identifiers have in BiGG, VMH, KEGG or MetaCyc, so a group may be only a fragment of its pathway.

reaction | equation | compartment | EC | gene rule | PMID
undecaprenyl-diphosphate phosphohydrolase | di-trans,poly-cis-Undecaprenyl diphosphate + H2O → di-trans,poly-cis-Undecaprenyl phosphate + Orthophosphate | cytosol | - | Saro_2461 or Saro_3184 | -
UDP-N-acetylmuramoyl-L-alanyl-gamma-D-glutamyl-meso-2,6-diaminopimeloyl-D-alanyl-D-alanine:undecaprenyl-phosphate phospho-N-acetylmuramoyl-pentapeptide-transferase | UDP-N-acetylmuramoyl-L-alanyl-D-glutamyl-6-carboxy-L-lysyl-D-alanyl-D-alanine + di-trans,poly-cis-Undecaprenyl phosphate → UMP + Undecaprenyl-diphospho-N-acetylmuramoyl-L-alanyl-D-glutamyl-meso-2,6-diaminopimeloyl-D-alanyl-D-alanine | cytosol | - | Saro_1130 | -
UDP-N-acetyl-D-glucosamine:undecaprenyl-diphospho-N-acetylmuramoyl-L-alanyl-gamma-D-glutamyl-meso-2,6-diaminopimeloyl-D-alanyl-D-alanine 4-beta-N-acetylglucosaminlytransferase | Undecaprenyl-diphospho-N-acetylmuramoyl-L-alanyl-D-glutamyl-meso-2,6-diaminopimeloyl-D-alanyl-D-alanine + UDP-N-acetyl-alpha-D-glucosamine → Undecaprenyl-diphospho-N-acetylmuramoyl-(N-acetylglucosamine)-L-alanyl-D-glutamyl-meso-2,6-diaminopimeloyl-D-alanyl-D-alanine + UDP | cytosol | - | Saro_1133 | -

Subsystem: Peptidoglycan biosynthesis